One subsystem of 281310.6 (emmamglass/PATHGENN), a genome-scale metabolic model of Haemophilus influenzae 86-028NP: 6 reactions and 10 genes.
The model file names no subsystems; reactions are grouped by the subsystem or pathway that their identifiers have in BiGG, VMH, KEGG or MetaCyc, so a group may be only a fragment of its pathway.
Identifiers like lagg:B0E33_10030 are KEGG genes, often of other species, which seem to stand in for this genome's matching genes.

1. 2-phenylacetamide amidohydrolase, EC 3.5.1.4
   2-Phenylacetamide + H2O + H+ <=> PACT + NH3  (cytosol)
   Genes: lagg:B0E33_10030

2. Phenylacetate-Coa Ligase, EC 6.2.1.30
   ATP + CoA + PACT => Phenylacetyl-CoA + PPi + AMP + 2 H+  (cytosol)
   Genes: dba:Dbac_1405 or dov:DSCO28_35770

3. phenylacetyl-CoA:quinone oxidoreductase, EC 1.17.5.1
   H2O + 2 Chinone + Phenylacetyl-CoA <=> Phenylglyoxylyl-CoA + 2 Quinol  (cytosol)
   Genes: azo:azo1947 or shd:SUTH_01621

4. phenylglyoxylyl-CoA hydrolase, EC 3.1.2.25
   H2O + Phenylglyoxylyl-CoA => Benzoylformate + CoA + H+  (cytosol)
   Genes: azo:azo1947 or shd:SUTH_01621

5. 2,3-Dehydroadipyl-Coa Hydratase, EC 4.2.1.17
   (3S)-3-Hydroxyadipyl-CoA <=> 5-Carboxy-2-pentenoyl-CoA + H2O  (cytosol)
   Genes: dex:HWD60_13890

6. Phenylalanine Transaminase, EC 2.6.1.1, 2.6.1.5, 2.6.1.57
   Phenylpyruvate + L-Glutamate <=> L-Phenylalanine + 2-Oxoglutarate  (cytosol)
   Genes: hit:NTHI1423 or hit:NTHI0601 or mdv:C5Q96_00430 or hit:NTHI1334

Subsystem: Phenylalanine metabolism